Nitrogen metabolism in an organism or community that the file does not name
Subsystem of PP2016-00593DR3_Data3Model_Photoautotrophy (Apolinario8/UC_projeto), a genome-scale metabolic model of an organism or community that the file does not name. It holds 6 reactions and 8 genes.
The model file names no subsystems; reactions are grouped by the subsystem or pathway that their identifiers have in BiGG, VMH, KEGG or MetaCyc, so a group may be only a fragment of its pathway.

1. carbamoyl-phosphate synthase (ammonia) (CPS), EC 6.3.4.16
   2 ATP + CO2 + H2O + Ammonium -> 2 ADP + Carbamoyl phosphate + 3 H+ + Phosphate  (chloroplast)
   Genes: augustus_masked_Scaffold_835-abinit-gene-0.5

2. Ammonia:ferredoxin oxidoreductase (NO2R), EC 1.7.7.1
   6 Reduced ferredoxin + 8 H+ + Nitrite -> 6 Oxidized ferredoxin + 2 H2O + Ammonium  (chloroplast)
   Genes: (maker_Scaffold_390-augustus-gene-0.118 and maker_Scaffold_1065-augustus-gene-0.34) or (maker_Scaffold_390-augustus-gene-0.118 and augustus_masked_Scaffold_10-abinit-gene-0.1) or (maker_Scaffold_390-augustus-gene-0.118 and augustus_masked_Scaffold_116-abinit-gene-0.3) or (maker_Scaffold_390-augustus-gene-0.118 and augustus_masked_Scaffold_724-abinit-gene-0.14)

3. nitric oxide, NADH2:oxygen oxidoreductase (NODOx), EC 1.14.12.17
   NADH + 2 Nitric oxide + 2 O2 -> H+ + NAD+ + 2 Nitrate  (cytoplasm)

4. nitrate reductase (NADH) (NITR), EC 1.7.1.1, 1.7.1.2
   H+ + NADH + Nitrate -> H2O + NAD+ + Nitrite  (cytoplasm)
   Genes: maker_Scaffold_390-augustus-gene-0.112

5. nitric oxide, NADPH2:oxygen oxidoreductase (NODOy), EC 1.14.12.17
   NADPH + 2 Nitric oxide + 2 O2 -> H+ + NADP+ + 2 Nitrate  (cytoplasm)

6. urea carboxylase, mitochondria (URCBm), EC 6.3.4.6
   ATP + Bicarbonate + Urea -> ADP + Allophanate + 2 H+ + Phosphate  (mitochondrion)
   Genes: augustus_masked_Scaffold_805-abinit-gene-0.15